# Degradation of aromatic compounds - Brachybacterium avium
KEGG pathway brv01220
Organism: Brachybacterium avium (Prokaryotes > Bacteria > Actinomycetota > Brachybacterium)
The steps and any description are KEGG's general ones. This genome's genes are matched to them by orthology.
Only part of this genome's gene assignments is listed here.
Class: Pathway map

[Reactions]
- trans-Cinnamate => cis-3-(3-Carboxyethenyl)-3,5-cyclohexadiene-1,2-diol. trans-Cinnamate + Oxygen + NADH + H+ <=> cis-3-(3-Carboxyethenyl)-3,5-cyclohexadiene-1,2-diol + NAD+ (R06783, EC 1.14.12.19). Catalysed by 3-phenylpropionate/trans-cinnamate dioxygenase ferredoxin reductase component: CFK39_09920; 3-phenylpropionate/trans-cinnamate dioxygenase ferredoxin component: CFK39_15285.
- 2-Hydroxy-5-carboxymethylmuconate semialdehyde => 5-Carboxymethyl-2-hydroxymuconate. 2-Hydroxy-5-carboxymethylmuconate semialdehyde + NAD+ + H2O <=> 5-Carboxymethyl-2-hydroxymuconate + NADH + H+ (R04418, EC 1.2.1.60). Catalysed by 5-carboxymethyl-2-hydroxymuconic-semialdehyde dehydrogenase: hpaE (CFK39_06185).
- cis,cis-Muconate <=> (S)-5-Oxo-2,5-dihydrofuran-2-acetate (R06989, EC 5.5.1.1). Catalysed by muconate cycloisomerase: CFK39_07070.
- 2-Hydroxycyclohexane-1-carbonyl-CoA => 2-Oxocyclohexane-1-carbonyl-CoA. 2-Hydroxycyclohexane-1-carbonyl-CoA + NAD+ <=> 2-Oxocyclohexane-1-carbonyl-CoA + NADH + H+ (R05582, EC 1.1.1.-). Catalysed by 2-hydroxycyclohexanecarboxyl-CoA dehydrogenase: CFK39_10300.
- 3-Methyl-cis,cis-hexadienedioate <=> 3-Methylmuconolactone (R09229, EC 5.5.1.1). Catalysed by muconate cycloisomerase: CFK39_07070.
- Phenylpropanoate => cis-3-(Carboxy-ethyl)-3,5-cyclo-hexadiene-1,2-diol. Phenylpropanoate + Oxygen + NADH + H+ <=> cis-3-(Carboxy-ethyl)-3,5-cyclo-hexadiene-1,2-diol + NAD+ (R06782, EC 1.14.12.19). Catalysed by 3-phenylpropionate/trans-cinnamate dioxygenase ferredoxin reductase component: CFK39_09920; 3-phenylpropionate/trans-cinnamate dioxygenase ferredoxin component: CFK39_15285.
